Leukotriene metabolism in Homo sapiens (part 1 of 2)
Subsystem of blankName (saracardoso/Metabolic_Models), a genome-scale metabolic model of Homo sapiens. It holds 169 reactions and 205 genes.

1. MAR01084, EC 2.3.2.2
   H+ + leukotriene C4 -> 5-L-gamma-glutamyl + LTD4  (extracellular)
   Genes: GGT5 or GGT1 or GGTLC2 or GGT7 or GGT2P or GGTLC1 or GGT6
   Evidence: PMID 6122208
   MetaNetX MNXR113275 Closed in the default model.

2. MAR01085, EC 3.4.13.19
   H2O + LTD4 -> glycine + leukotriene E4  (extracellular)
   Genes: DPEP1 or DPEP3 or DPEP2
   Evidence: PMID 3563417, 6293969
   KEGG R05055; MetaNetX MNXR109294 Closed in the default model.

3. MAR01088, EC 2.3.1.-
   CoA + H+ + N-acetyl-LTE4 <-> acetyl-CoA + leukotriene E4  (cytosol)
   Genes: ZDHHC6 or HHAT or LPCAT2 or NAT14 or SH3GLB1 or ZDHHC8 or PNPLA3 or NAA10 or PORCN or ZDHHC15 or PLA2G15 or ZDHHC2 or YKT6 or NAT9 or NAA40 or LPCAT3 or NAA50 or NAA60 or LPGAT1 or MBOAT7 or PLAAT2 or NAT10 or ZDHHC4 or ESCO1 or MBOAT2 or NAT8 or LIPT1 or LPCAT1 or ZDHHC7 or ZDHHC5 or ZDHHC1 or ZDHHC12 or ZDHHC3 or ZDHHC19 or NAT16 or ZDHHC16 or ESCO2 or MBOAT1 or LCLAT1 or NAA20 or ZDHHC24 or ZDHHC14 or ZDHHC21 or LPCAT4 or ZDHHC13 or ZDHHC22 or MBOAT4 or ZDHHC20 or DGAT2L6 or ZDHHC23 or SATL1 or ZDHHC17 or ZDHHC9 or ZDHHC11 or GLYATL3 or ZDHHC18 or ZDHHC11B or NAA80
   Evidence: PMID 9870464, 9755286, 10833489, 9526099
   MetaNetX MNXR103657

4. MAR01087
   H+ + leukotriene E4 -> 11-trans-LTE4  (cytosol)

5. MAR01091, EC 2.3.1.-
   CoA + H+ + N-acetyl-LTE4 <-> acetyl-CoA + leukotriene E4  (nucleus)
   Genes: ZDHHC6 or HHAT or LPCAT2 or NAT14 or SH3GLB1 or ZDHHC8 or PNPLA3 or NAA10 or PORCN or ZDHHC15 or PLA2G15 or ZDHHC2 or YKT6 or NAT9 or NAA40 or LPCAT3 or NAA50 or NAA60 or LPGAT1 or MBOAT7 or PLAAT2 or NAT10 or ZDHHC4 or ESCO1 or MBOAT2 or NAT8 or LIPT1 or LPCAT1 or ZDHHC7 or ZDHHC5 or ZDHHC1 or ZDHHC12 or ZDHHC3 or ZDHHC19 or NAT16 or ZDHHC16 or ESCO2 or MBOAT1 or LCLAT1 or NAA20 or ZDHHC24 or ZDHHC14 or ZDHHC21 or LPCAT4 or ZDHHC13 or ZDHHC22 or MBOAT4 or ZDHHC20 or DGAT2L6 or ZDHHC23 or SATL1 or ZDHHC17 or ZDHHC9 or ZDHHC11 or GLYATL3 or ZDHHC18 or ZDHHC11B or NAA80
   Evidence: PMID 9870464, 9755286, 10833489, 9526099
   MetaNetX MNXR103657

6. MAR01093, EC 1.13.11.31, 1.13.11.34
   5,6-epoxytetraene + H2O + NADP+ -> H+ + leukotriene A4 + NADPH + O2  (cytosol)
   Genes: ALOX5 or ALOX12
   Evidence: PMID 10224163, 9870464, 11323741
   MetaNetX MNXR103781 Closed in the default model.

7. MAR01080, EC 3.3.2.6, 3.4.11.6
   H2O + leukotriene A4 -> leukotriene B4  (cytosol)
   Genes: LTA4H or RNPEP
   Evidence: PMID 6490615, 2995393
   Rhea 22325, 22324; KEGG R03057; MetaNetX MNXR107919

8. MAR01100, EC 1.1.1.184
   leukotriene B4 + NAD+ -> 12-keto-LTB4 + H+ + NADH  (cytosol)
   Genes: DHRS4 or CBR1 or CBR3
   Evidence: PMID 9862787, 11368003, 9799565
   KEGG R03863; MetaNetX MNXR103764, MNXR108484

9. MAR01107, EC 1.14.13.30
   12-keto-LTB4 + H+ + NADPH + O2 -> 12-oxo-20-hydroxy-LTB4 + H2O + NADP+  (cytosol)
   Genes: CYP4F11 or CYP4F22 or CYP4F2 or CYP4F8 or CYP4F3
   Evidence: PMID 9799565, 9862787, 11368003
   MetaNetX MNXR103772

10. MAR01109, EC 1.14.13.30
   12-oxo-20-hydroxy-LTB4 + H+ + NADPH + O2 -> 12-oxo-20-dihydroxy-LTB4 + H2O + NADP+  (cytosol)
   Genes: CYP4F11 or CYP4F22 or CYP4F2 or CYP4F8 or CYP4F3
   Evidence: PMID 9799565, 9862787, 11368003
   MetaNetX MNXR103773

11. MAR01111, EC 1.14.13.30
   12-oxo-20-dihydroxy-LTB4 + H+ + NADPH + O2 -> 12-oxo-20-trihydroxy-LTB4 + H2O + NADP+  (cytosol)
   Genes: CYP4F11 or CYP4F22 or CYP4F2 or CYP4F8 or CYP4F3
   Evidence: PMID 9799565, 9862787, 11368003
   MetaNetX MNXR103774

12. MAR01114
   12-oxo-20-carboxy-LTB4 + H+ + H2O <-> 12-oxo-20-trihydroxy-LTB4  (cytosol)
   Evidence: PMID 9799565, 9862787, 11368003
   MetaNetX MNXR103776

13. MAR01113
   12,20-dioxo-LTB4 + H2O <-> 12-oxo-20-dihydroxy-LTB4  (cytosol)
   Evidence: PMID 9799565, 9862787, 11368003
   MetaNetX MNXR103775

14. MAR01119, EC 2.5.1.18
   12-keto-LTB4 + GSH <-> 12-oxo-c-LTB3  (cytosol)
   Genes: MGST1 or GSTO2 or GSTP1 or MGST2 or GSTT2 or GSTZ1 or GSTT2B or GSTM1 or GSTM5 or GSTM3 or MGST3 or PTGES or GSTO1 or HPGDS or GSTM4 or GSTA4 or GSTA3 or GSTA5 or GSTK1 or GSTM2 or GSTA1 or GSTA2
   Evidence: PMID 8244977
   MetaNetX MNXR103551

15. MAR01123, EC 1.1.1.184
   10,11-dihydro-12R-hydroxy-LTC4 + NADP+ <-> 12-oxo-c-LTB3 + H+ + NADPH  (cytosol)
   Genes: DHRS4 or CBR1 or CBR3
   Evidence: PMID 8244977
   MetaNetX MNXR103552

16. MAR01228, EC 1.3.1.-
   12-keto-LTB4 + H+ + NADH -> 10,11-dihydro-12-oxo-LTB4 + NAD+  (cytosol)
   Genes: PTGR1 or HSD17B12 or TECRL
   Evidence: PMID 9862787, 8244977
   MetaNetX MNXR103897 Closed in the default model.

17. MAR01231, EC 1.1.1.184
   10,11-dihydro-12-oxo-LTB4 + H+ + NADPH -> 10,11-dihydro-LTB4 + NADP+  (cytosol)
   Genes: DHRS4 or CBR1 or CBR3
   Evidence: PMID 9862787, 8244977
   MetaNetX MNXR103900

18. MAR01234, EC 1.14.13.30
   10,11-dihydro-LTB4 + H+ + NADPH + O2 -> 20-OH-10,11-dihydro-LTB4 + H2O + NADP+  (cytosol)
   Genes: CYP4F11 or CYP4F22 or CYP4F2 or CYP4F8 or CYP4F3
   Evidence: PMID 9862787, 8244977
   MetaNetX MNXR103902

19. MAR01236, EC 1.14.13.30
   20-OH-10,11-dihydro-LTB4 + H+ + NADPH + O2 -> 10,11-dihydro-20-dihydroxy-LTB4 + H2O + NADP+  (cytosol)
   Genes: CYP4F11 or CYP4F22 or CYP4F2 or CYP4F8 or CYP4F3
   Evidence: PMID 9862787, 8244977
   MetaNetX MNXR103904

20. MAR01238, EC 1.14.13.30
   10,11-dihydro-20-dihydroxy-LTB4 + H+ + NADPH + O2 -> 10,11-dihydro-20-trihydroxy-LTB4 + H2O + NADP+  (cytosol)
   Genes: CYP4F11 or CYP4F22 or CYP4F2 or CYP4F8 or CYP4F3
   Evidence: PMID 9862787, 8244977
   MetaNetX MNXR103903

21. MAR01241
   10,11-dihydro-20-trihydroxy-LTB4 <-> 20-COOH-10,11-dihydro-LTB4 + H+ + H2O  (cytosol)
   MetaNetX MNXR103905

22. MAR01244, EC 1.1.1.184
   20-COOH-10,11-dihydro-LTB4 + NADP+ -> 20-COOH-LTB4 + H+ + NADPH  (cytosol)
   Genes: DHRS4 or CBR1 or CBR3
   Evidence: PMID 9862787, 8847485
   MetaNetX MNXR103987

23. MAR01132, EC 1.2.1.3
   20-COOH-LTB4 + 2 H+ + NADH <-> 20-oxo-LTB4 + H2O + NAD+  (cytosol)
   Genes: ALDH3A2 or ALDH2 or ALDH1B1 or ALDH9A1 or ALDH7A1
   Evidence: PMID 9799565, 9862787, 11368003
   MetaNetX MNXR103766

24. MAR01129, EC 1.1.1.1
   20-OH-LTB4 + NAD+ <-> 20-oxo-LTB4 + H+ + NADH  (cytosol)
   Genes: ADHFE1 or ADH6 or ADH1A or ADH7 or ADH1B or ADH5 or ADH4 or ADH1C
   Evidence: PMID 9862787, 11368003, 9799565
   MetaNetX MNXR103765

25. MAR01248, EC 6.2.1.3
   20-COOH-LTB4 + ATP + CoA -> 20-CoA-20-oxo-LTB4 + AMP + PPi  (cytosol)
   Genes: ACSL4 or ACSBG1 or ACSL3 or ACSBG2 or SLC27A2 or ACSL1 or ACSL6 or ACSL5 or MEIKIN
   Evidence: PMID 9784915
   MetaNetX MNXR103965 Closed in the default model.

26. MAR01280, EC 1.1.1.184
   10,11-dihydro-12-epi-LTB4 + NADP+ <-> 10,11-dihydro-12-oxo-LTB4 + H+ + NADPH  (cytosol)
   Genes: DHRS4 or CBR1 or CBR3

27. MAR01126, EC 1.14.13.30
   H+ + leukotriene B4 + NADPH + O2 -> 20-OH-LTB4 + H2O + NADP+  (cytosol)
   Genes: CYP4F11 or CYP4F22 or CYP4F2 or CYP4F8 or CYP4F3
   KEGG R03866; MetaNetX MNXR108486 Closed in the default model.

28. MAR01137, EC 1.14.13.30
   20-OH-LTB4 + H+ + NADPH + O2 -> 20-dihydroxy-LTB4 + H2O + NADP+  (cytosol)
   Genes: CYP4F11 or CYP4F22 or CYP4F2 or CYP4F8 or CYP4F3
   Evidence: PMID 9799565, 9862787, 11368003
   KEGG R03866; MetaNetX MNXR103768

29. MAR01139, EC 1.14.13.30
   20-dihydroxy-LTB4 + H+ + NADPH + O2 -> 20-trihydroxy-LTB4 + H2O + NADP+  (cytosol)
   Genes: CYP4F11 or CYP4F22 or CYP4F2 or CYP4F8 or CYP4F3
   Evidence: PMID 9799565, 9862787, 11368003
   MetaNetX MNXR103769

30. MAR01081, EC 4.4.1.20
   GSH + leukotriene A4 -> leukotriene C4  (cytosol)
   Genes: LTC4S
   Evidence: PMID 8052639, 7937884
   Rhea 17619, 17617; KEGG R03059; MetaNetX MNXR101248

31. MAR04796, EC 2.3.2.2
   H2O + leukotriene C4 -> glutamate + LTD4  (cytosol)
   Genes: GGT5 or GGT1 or GGTLC2 or GGT7 or GGT2P or GGT6 or GGTLC3
   Evidence: PMID 1968061
   KEGG R09875; MetaNetX MNXR100134, MNXR108487 Closed in the default model.

32. MAR01092
   H2O + leukotriene A4 -> 12-epi-LTB4  (cytosol)

33. MAR01096, EC 1.13.11.31, 1.13.11.34
   H+ + leukotriene A4 + NADPH + O2 -> 5,6-epoxytetraene + H2O + NADP+  (nucleus)
   Genes: ALOX5 or ALOX12
   Evidence: PMID 10224163, 9870464, 11323741
   MetaNetX MNXR103781 Closed in the default model.

34. MAR01098, EC 1.1.1.-
   13,14-dihydro-15-oxo-lipoxin A4 + NADP+ <-> 15-oxo-lipoxin A4 + H+ + NADPH  (cytosol)
   Genes: HSD17B14 or HSD3B7 or DHRS2 or HTATIP2 or RDH10 or MDH1B or RDH12 or CBR4 or CTBP1 or RDH13 or BDH2 or HSD11B1L or SDR9C7 or SDR16C5 or HSD11B2 or SDR42E2 or SDR42E1 or WWOX or AKR1C1 or ADH5 or AKR1B10 or HSD17B11 or AKR1C4 or HSD17B8 or AKR1B15 or RDH14
   Evidence: PMID 10837478
   MetaNetX MNXR103587

35. MAR01097, EC 1.1.1.141
   15-oxo-lipoxin A4 + H+ + NADH <-> lipoxin A4 + NAD+  (cytosol)
   Genes: HPGD

36. MAR01099, EC 1.1.1.141
   13,14-dihydro-15-oxo-lipoxin A4 + H+ + NADPH <-> 13,14-dihydro-lipoxin A4 + NADP+  (cytosol)
   Genes: HPGD

37. MAR01101, EC 1.1.1.184
   leukotriene B4 + NAD+ -> 12-keto-LTB4 + H+ + NADH  (mitochondria)
   Genes: DHRS4 or CBR1 or CBR3
   Evidence: PMID 9862787, 11368003, 9799565
   KEGG R03863; MetaNetX MNXR103764, MNXR108484

38. MAR01120, EC 2.5.1.18
   12-keto-LTB4 + GSH <-> 12-oxo-c-LTB3  (mitochondria)
   Genes: MGST1 or GSTO2 or GSTP1 or MGST2 or GSTT2 or GSTZ1 or GSTT2B or GSTM1 or GSTM5 or GSTM3 or MGST3 or PTGES or GSTO1 or HPGDS or GSTM4 or GSTA4 or GSTA3 or GSTA5 or GSTK1 or GSTM2 or GSTA1 or GSTA2
   Evidence: PMID 8244977
   MetaNetX MNXR103551

39. MAR01124, EC 1.1.1.184
   10,11-dihydro-12R-hydroxy-LTC4 + NADP+ <-> 12-oxo-c-LTB3 + H+ + NADPH  (mitochondria)
   Genes: DHRS4 or CBR1 or CBR3
   Evidence: PMID 8244977
   MetaNetX MNXR103552

40. MAR01229, EC 1.3.1.-
   12-keto-LTB4 + H+ + NADH -> 10,11-dihydro-12-oxo-LTB4 + NAD+  (mitochondria)
   Genes: PTGR1 or HSD17B12 or TECRL
   Evidence: PMID 9862787, 8244977
   MetaNetX MNXR103898

41. MAR01232, EC 1.1.1.184
   10,11-dihydro-12-oxo-LTB4 + H+ + NADPH -> 10,11-dihydro-LTB4 + NADP+  (mitochondria)
   Genes: DHRS4 or CBR1 or CBR3
   Evidence: PMID 9862787, 8244977
   MetaNetX MNXR103901

42. MAR01264, EC 6.2.1.3
   10,11-dihydro-LTB4-CoA + AMP + PPi <-> 10,11-dihydro-LTB4 + ATP + CoA  (mitochondria)
   Genes: ACSL4 or ACSBG1 or ACSL3 or ACSBG2 or SLC27A2 or ACSL1 or ACSL6 or ACSL5 or MEIKIN
   Evidence: PMID 9784915
   MetaNetX MNXR103911

43. MAR01281, EC 1.1.1.184
   10,11-dihydro-12-epi-LTB4 + NADP+ <-> 10,11-dihydro-12-oxo-LTB4 + H+ + NADPH  (mitochondria)
   Genes: DHRS4 or CBR1 or CBR3

44. MAR01102, EC 1.1.1.184
   leukotriene B4 + NADP+ -> 12-keto-LTB4 + H+ + NADPH  (mitochondria)
   Genes: DHRS4 or CBR1 or CBR3
   Evidence: PMID 7929234, 1326548
   KEGG R03864; MetaNetX MNXR103916, MNXR108485

45. MAR01103, EC 1.1.1.184
   leukotriene B4 + NAD+ -> 12-keto-LTB4 + H+ + NADH  (endoplasmic reticulum)
   Genes: DHRS4 or CBR1 or CBR3
   Evidence: PMID 9862787, 11368003, 9799565
   KEGG R03863; MetaNetX MNXR103764, MNXR108484

46. MAR01108, EC 1.14.13.30
   12-keto-LTB4 + H+ + NADPH + O2 -> 12-oxo-20-hydroxy-LTB4 + H2O + NADP+  (endoplasmic reticulum)
   Genes: CYP4F11 or CYP4F22 or CYP4F2 or CYP4F8 or CYP4F3
   Evidence: PMID 9799565, 9862787, 11368003
   MetaNetX MNXR103772

47. MAR01110, EC 1.14.13.30
   12-oxo-20-hydroxy-LTB4 + H+ + NADPH + O2 -> 12-oxo-20-dihydroxy-LTB4 + H2O + NADP+  (endoplasmic reticulum)
   Genes: CYP4F11 or CYP4F22 or CYP4F2 or CYP4F8 or CYP4F3
   Evidence: PMID 9799565, 9862787, 11368003
   MetaNetX MNXR103773

48. MAR01112, EC 1.14.13.30
   12-oxo-20-dihydroxy-LTB4 + H+ + NADPH + O2 -> 12-oxo-20-trihydroxy-LTB4 + H2O + NADP+  (endoplasmic reticulum)
   Genes: CYP4F11 or CYP4F22 or CYP4F2 or CYP4F8 or CYP4F3
   Evidence: PMID 9799565, 9862787, 11368003
   MetaNetX MNXR103774

49. MAR01115
   12-oxo-20-carboxy-LTB4 + H+ + H2O <-> 12-oxo-20-trihydroxy-LTB4  (endoplasmic reticulum)
   Evidence: PMID 9799565, 9862787, 11368003

50. MAR01121, EC 2.5.1.18
   12-keto-LTB4 + GSH <-> 12-oxo-c-LTB3  (endoplasmic reticulum)
   Genes: MGST1 or GSTO2 or GSTP1 or MGST2 or GSTT2 or GSTZ1 or GSTT2B or GSTM1 or GSTM5 or GSTM3 or MGST3 or PTGES or GSTO1 or HPGDS or GSTM4 or GSTA4 or GSTA3 or GSTA5 or GSTK1 or GSTM2 or GSTA1 or GSTA2
   Evidence: PMID 8244977
   MetaNetX MNXR103551

51. MAR01105, EC 1.1.1.184
   leukotriene B4 + NADP+ -> 12-keto-LTB4 + H+ + NADPH  (peroxisome)
   Genes: DHRS4 or CBR1 or CBR3
   Evidence: PMID 7929234, 1326548
   KEGG R03864; MetaNetX MNXR103916, MNXR108485

52. MAR01122, EC 2.5.1.18
   12-keto-LTB4 + GSH <-> 12-oxo-c-LTB3  (peroxisome)
   Genes: MGST1 or GSTO2 or GSTP1 or MGST2 or GSTT2 or GSTZ1 or GSTT2B or GSTM1 or GSTM5 or GSTM3 or MGST3 or PTGES or GSTO1 or HPGDS or GSTM4 or GSTA4 or GSTA3 or GSTA5 or GSTK1 or GSTM2 or GSTA1 or GSTA2
   Evidence: PMID 8244977
   MetaNetX MNXR103551

53. MAR01125, EC 1.1.1.184
   10,11-dihydro-12R-hydroxy-LTC4 + NADP+ <-> 12-oxo-c-LTB3 + H+ + NADPH  (peroxisome)
   Genes: DHRS4 or CBR1 or CBR3
   Evidence: PMID 8244977
   MetaNetX MNXR103552

54. MAR01230, EC 1.3.1.-
   12-keto-LTB4 + H+ + NADH -> 10,11-dihydro-12-oxo-LTB4 + NAD+  (peroxisome)
   Genes: PTGR1 or HSD17B12 or TECRL
   Evidence: PMID 9862787, 8244977
   MetaNetX MNXR103898

55. MAR01233, EC 1.1.1.184
   10,11-dihydro-12-oxo-LTB4 + H+ + NADPH -> 10,11-dihydro-LTB4 + NADP+  (peroxisome)
   Genes: DHRS4 or CBR1 or CBR3
   Evidence: PMID 9862787, 8244977
   MetaNetX MNXR103901

56. MAR01266, EC 6.2.1.3
   10,11-dihydro-LTB4-CoA + AMP + PPi <-> 10,11-dihydro-LTB4 + ATP + CoA  (peroxisome)
   Genes: ACSL4 or ACSBG1 or ACSL3 or ACSBG2 or SLC27A2 or ACSL1 or ACSL6 or ACSL5 or MEIKIN
   Evidence: PMID 9784915
   MetaNetX MNXR103911

57. MAR01282, EC 1.1.1.184
   10,11-dihydro-12-epi-LTB4 + NADP+ <-> 10,11-dihydro-12-oxo-LTB4 + H+ + NADPH  (peroxisome)
   Genes: DHRS4 or CBR1 or CBR3

58. MAR01106, EC 1.1.1.184
   leukotriene B4 + NAD+ -> 12-keto-LTB4 + H+ + NADH  (peroxisome)
   Genes: DHRS4 or CBR1 or CBR3
   Evidence: PMID 9862787, 11368003, 9799565
   KEGG R03863; MetaNetX MNXR103764, MNXR108484

59. MAR01116, EC 1.1.1.184
   12-oxo-10,11-dihydro-20-COOH-LTB4 + NADP+ <-> 12-oxo-20-carboxy-LTB4 + H+ + NADPH  (cytosol)
   Genes: DHRS4 or CBR1 or CBR3
   Evidence: PMID 8244977, 9862787
   MetaNetX MNXR103986

60. MAR01117, EC 1.1.1.184
   12-oxo-10,11-dihydro-20-COOH-LTB4 + NADP+ <-> 12-oxo-20-carboxy-LTB4 + H+ + NADPH  (endoplasmic reticulum)
   Genes: DHRS4 or CBR1 or CBR3
   Evidence: PMID 8244977, 9862787
   MetaNetX MNXR103986

61. MAR01127, EC 1.14.13.30
   H+ + leukotriene B4 + NADPH + O2 -> 20-OH-LTB4 + H2O + NADP+  (mitochondria)
   Genes: CYP4F11 or CYP4F22 or CYP4F2 or CYP4F8 or CYP4F3
   KEGG R03866; MetaNetX MNXR108486 Closed in the default model.

62. MAR01130, EC 1.1.1.1
   20-OH-LTB4 + NAD+ -> 20-oxo-LTB4 + H+ + NADH  (mitochondria)
   Genes: ADHFE1 or ADH6 or ADH1A or ADH7 or ADH1B or ADH5 or ADH4 or ADH1C
   Evidence: PMID 9862787, 11368003, 9799565
   MetaNetX MNXR103765 Closed in the default model.

63. MAR01128, EC 1.14.13.30
   H+ + leukotriene B4 + NADPH + O2 -> 20-OH-LTB4 + H2O + NADP+  (endoplasmic reticulum)
   Genes: CYP4F11 or CYP4F22 or CYP4F2 or CYP4F8 or CYP4F3
   KEGG R03866; MetaNetX MNXR108486 Closed in the default model.

64. MAR01131, EC 1.1.1.1
   20-OH-LTB4 + NAD+ -> 20-oxo-LTB4 + H+ + NADH  (endoplasmic reticulum)
   Genes: ADHFE1 or ADH6 or ADH1A or ADH7 or ADH1B or ADH5 or ADH4 or ADH1C
   Evidence: PMID 9862787, 11368003, 9799565
   MetaNetX MNXR103765 Closed in the default model.

65. MAR01138, EC 1.14.13.30
   20-OH-LTB4 + H+ + NADPH + O2 -> 20-dihydroxy-LTB4 + H2O + NADP+  (endoplasmic reticulum)
   Genes: CYP4F11 or CYP4F22 or CYP4F2 or CYP4F8 or CYP4F3
   Evidence: PMID 9799565, 9862787, 11368003
   KEGG R03866; MetaNetX MNXR103768 Closed in the default model.

66. MAR01136
   20-dihydroxy-LTB4 -> 20-oxo-LTB4 + H2O  (endoplasmic reticulum)
   Evidence: PMID 9799565, 9862787, 11368003
   MetaNetX MNXR103771 Closed in the default model.

67. MAR01140, EC 1.14.13.30
   20-dihydroxy-LTB4 + H+ + NADPH + O2 -> 20-trihydroxy-LTB4 + H2O + NADP+  (endoplasmic reticulum)
   Genes: CYP4F11 or CYP4F22 or CYP4F2 or CYP4F8 or CYP4F3
   Evidence: PMID 9799565, 9862787, 11368003
   MetaNetX MNXR103769 Closed in the default model.

68. MAR01134, EC 1.2.1.3
   20-COOH-LTB4 + 2 H+ + NADH -> 20-oxo-LTB4 + H2O + NAD+  (endoplasmic reticulum)
   Genes: ALDH3A2 or ALDH2 or ALDH1B1 or ALDH9A1 or ALDH7A1
   Evidence: PMID 9799565, 9862787, 11368003
   MetaNetX MNXR103766 Closed in the default model.

69. MAR01142
   20-COOH-LTB4 + H+ + H2O -> 20-trihydroxy-LTB4  (endoplasmic reticulum)
   Evidence: PMID 9799565, 9862787, 11368003
   MetaNetX MNXR103770 Closed in the default model.

70. MAR01146, EC 1.1.1.184
   5-oxo-6-trans-LTB4 + H+ + NADPH <-> 6-trans-LTB4 + NADP+  (cytosol)
   Genes: DHRS4 or CBR1 or CBR3
   Evidence: PMID 9694844
   MetaNetX MNXR103868

71. MAR01147, EC 1.1.1.184
   5-oxo-6-trans-LTB4 + H+ + NADPH <-> 6-trans-LTB4 + NADP+  (mitochondria)
   Genes: DHRS4 or CBR1 or CBR3
   Evidence: PMID 9694844
   MetaNetX MNXR103869

72. MAR01148, EC 1.1.1.184
   5-oxo-6-trans-LTB4 + H+ + NADPH <-> 6-trans-LTB4 + NADP+  (peroxisome)
   Genes: DHRS4 or CBR1 or CBR3
   Evidence: PMID 9694844
   MetaNetX MNXR103869

73. MAR01149
   5-oxo-6-trans-LTB4 + H+ + NADPH <-> 6,7-dihydro-5-oxo-LTB4 + NADP+  (cytosol)
   Genes: CYP3A43 or CYP2D6 or CYP3A5 or CYP2C18 or CYP2E1 or CYP2J2 or CYP19A1 or CYP1B1 or CYP2C9 or CYP2C8 or CYP1A1 or CYP1A2 or CYP4B1 or CYP2U1 or CYP3A4 or CYP3A7 or CYP2S1 or CYP4F11 or CYP4Z1 or CYP4F12 or CYP4X1 or CYP4F8 or CYP2B6 or CYP2F1 or CYP2A13 or CYP2A7 or CYP2A6 or CYP3A7-CYP3A51P
   MetaNetX MNXR103870

74. MAR01153, EC 1.14.14.1
   6,7-dihydro-5-oxo-LTB4 + H+ + NADPH <-> 6,7-dihydro-LTB4 + NADP+  (cytosol)
   Genes: CYP3A43 or CYP2D6 or CYP3A5 or CYP2C18 or CYP2E1 or CYP2J2 or CYP19A1 or CYP1B1 or CYP2C9 or CYP2C8 or CYP1A1 or CYP1A2 or CYP4B1 or CYP2U1 or CYP3A4 or CYP3A7 or CYP2C19 or CYP2S1 or CYP4F11 or CYP4Z1 or CYP4F12 or CYP4X1 or CYP4F8 or CYP2B6 or CYP2F1 or CYP2A13 or CYP2A7 or CYP2A6 or CYP3A7-CYP3A51P
   Evidence: PMID 9694844
   MetaNetX MNXR103871

75. MAR01157, EC 6.2.1.3
   5-oxo-12(R)-hydroxy-eicosa-(8E,10E,14Z)-trienoyl-CoA + AMP + PPi <-> 6,7-dihydro-5-oxo-LTB4 + ATP + CoA  (cytosol)
   Genes: ACSL4 or ACSBG1 or ACSL3 or ACSBG2 or SLC27A2 or ACSL1 or ACSL6 or ACSL5 or MEIKIN
   Evidence: PMID 9784915
   MetaNetX MNXR103873

76. MAR01150
   5-oxo-6-trans-LTB4 + H+ + NADPH <-> 6,7-dihydro-5-oxo-LTB4 + NADP+  (mitochondria)
   Genes: CYP3A43 or CYP2D6 or CYP3A5 or CYP2C18 or CYP2E1 or CYP2J2 or CYP19A1 or CYP1B1 or CYP2C9 or CYP2C8 or CYP1A1 or CYP1A2 or CYP4B1 or CYP2U1 or CYP3A4 or CYP3A7 or CYP2S1 or CYP4F11 or CYP4Z1 or CYP4F12 or CYP4X1 or CYP4F8 or CYP2B6 or CYP2F1 or CYP2A13 or CYP2A7 or CYP2A6 or CYP3A7-CYP3A51P
   MetaNetX MNXR103870

77. MAR01154, EC 1.14.14.1
   6,7-dihydro-5-oxo-LTB4 + H+ + NADPH <-> 6,7-dihydro-LTB4 + NADP+  (mitochondria)
   Genes: CYP3A43 or CYP2D6 or CYP3A5 or CYP2C18 or CYP2E1 or CYP2J2 or CYP19A1 or CYP1B1 or CYP2C9 or CYP2C8 or CYP1A1 or CYP1A2 or CYP4B1 or CYP2U1 or CYP3A4 or CYP3A7 or CYP2C19 or CYP2S1 or CYP4F11 or CYP4Z1 or CYP4F12 or CYP4X1 or CYP4F8 or CYP2B6 or CYP2F1 or CYP2A13 or CYP2A7 or CYP2A6 or CYP3A7-CYP3A51P
   Evidence: PMID 9694844

78. MAR01151
   5-oxo-6-trans-LTB4 + H+ + NADPH <-> 6,7-dihydro-5-oxo-LTB4 + NADP+  (endoplasmic reticulum)
   Genes: CYP3A43 or CYP2D6 or CYP3A5 or CYP2C18 or CYP2E1 or CYP2J2 or CYP19A1 or CYP1B1 or CYP2C9 or CYP2C8 or CYP1A1 or CYP1A2 or CYP4B1 or CYP2U1 or CYP3A4 or CYP3A7 or CYP2S1 or CYP4F11 or CYP4Z1 or CYP4F12 or CYP4X1 or CYP4F8 or CYP2B6 or CYP2F1 or CYP2A13 or CYP2A7 or CYP2A6 or CYP3A7-CYP3A51P
   MetaNetX MNXR103870

79. MAR01155, EC 1.14.14.1
   6,7-dihydro-5-oxo-LTB4 + H+ + NADPH <-> 6,7-dihydro-LTB4 + NADP+  (endoplasmic reticulum)
   Genes: CYP3A43 or CYP2D6 or CYP3A5 or CYP2C18 or CYP2E1 or CYP2J2 or CYP19A1 or CYP1B1 or CYP2C9 or CYP2C8 or CYP1A1 or CYP1A2 or CYP4B1 or CYP2U1 or CYP3A4 or CYP3A7 or CYP2C19 or CYP2S1 or CYP4F11 or CYP4Z1 or CYP4F12 or CYP4X1 or CYP4F8 or CYP2B6 or CYP2F1 or CYP2A13 or CYP2A7 or CYP2A6 or CYP3A7-CYP3A51P
   Evidence: PMID 9694844
   MetaNetX MNXR103871

80. MAR01159, EC 6.2.1.3
   5-oxo-12(R)-hydroxy-eicosa-(8E,10E,14Z)-trienoyl-CoA + AMP + PPi <-> 6,7-dihydro-5-oxo-LTB4 + ATP + CoA  (endoplasmic reticulum)
   Genes: ACSL4 or ACSBG1 or ACSL3 or ACSBG2 or SLC27A2 or ACSL1 or ACSL6 or ACSL5 or MEIKIN
   Evidence: PMID 9784915
   MetaNetX MNXR103874

81. MAR01152
   5-oxo-6-trans-LTB4 + H+ + NADPH <-> 6,7-dihydro-5-oxo-LTB4 + NADP+  (peroxisome)
   Genes: CYP3A43 or CYP2D6 or CYP3A5 or CYP2C18 or CYP2E1 or CYP2J2 or CYP19A1 or CYP1B1 or CYP2C9 or CYP2C8 or CYP1A1 or CYP1A2 or CYP4B1 or CYP2U1 or CYP3A4 or CYP3A7 or CYP2S1 or CYP4F11 or CYP4Z1 or CYP4F12 or CYP4X1 or CYP4F8 or CYP2B6 or CYP2F1 or CYP2A13 or CYP2A7 or CYP2A6 or CYP3A7-CYP3A51P
   MetaNetX MNXR103870

82. MAR01156, EC 1.14.14.1
   6,7-dihydro-5-oxo-LTB4 + H+ + NADPH <-> 6,7-dihydro-LTB4 + NADP+  (peroxisome)
   Genes: CYP3A43 or CYP2D6 or CYP3A5 or CYP2C18 or CYP2E1 or CYP2J2 or CYP19A1 or CYP1B1 or CYP2C9 or CYP2C8 or CYP1A1 or CYP1A2 or CYP4B1 or CYP2U1 or CYP3A4 or CYP3A7 or CYP2C19 or CYP2S1 or CYP4F11 or CYP4Z1 or CYP4F12 or CYP4X1 or CYP4F8 or CYP2B6 or CYP2F1 or CYP2A13 or CYP2A7 or CYP2A6 or CYP3A7-CYP3A51P
   Evidence: PMID 9694844

83. MAR01160, EC 6.2.1.3
   5-oxo-12(R)-hydroxy-eicosa-(8E,10E,14Z)-trienoyl-CoA + AMP + PPi <-> 6,7-dihydro-5-oxo-LTB4 + ATP + CoA  (peroxisome)
   Genes: ACSL4 or ACSBG1 or ACSL3 or ACSBG2 or SLC27A2 or ACSL1 or ACSL6 or ACSL5 or MEIKIN
   Evidence: PMID 9784915
   MetaNetX MNXR103874